Oscillatoria-nigro-viridis (paromita98/RECONSTRUCTION-OF-GENOME-SCALE-METABOLIC-MODEL): indole-3-acetate biosynthesis IV (bacteria)
Organism: an organism or community that the file does not name
7 reactions.

reaction | equation | compartment | EC | gene rule | PMID
Acetamide amidohydrolase | H2O + Acetamide => NH3 + Acetate | cytosol | 3.5.1.4 | - | -
2-phenylacetamide amidohydrolase | H2O + H+ + 2-Phenylacetamide => NH3 + PACT | cytosol | 3.5.1.4 | - | -
Indole-3-acetamide amidohydrolase | H2O + Indole-3-acetamide => NH3 + Indoleacetate | cytosol | 3.5.1.4 | - | -
4-Guanidinobutanamide amidohydrolase | H2O + 4-Guanidinobutanamide => NH3 + 4-Guanidinobutanoate | cytosol | 3.5.1.4 | - | -
AMID5 | H2O + Acrylamide => NH3 + Acrylate | cytosol | 3.5.1.4 | - | -
Acylamide aminohydrolase | H2O + Benzamide => NH3 + Benzoate | cytosol | 3.5.1.4 | - | -
Monocarboxylic acid amide amidohydrolase | H2O + Monocarboxylic acid amide => NH3 + Carboxylic acid | cytosol | 3.5.1.4 | - | -